Cardiolipin Biosynthesis CL(18:1(9Z)/18:1(11Z)/22:5(4Z,7Z,10Z,13Z,16Z)/16:0) (SMP0029011, PW029888)

Organism: Homo sapiens
Category: Metabolic

Summary:
Cardiolipin (CL) is an important component of the inner mitochondrial membrane where it constitutes about 20% of the total lipid composition. It is essential for the optimal function of numerous enzymes that are involved in mitochondrial energy metabolism. (Wikipedia) Cardiolipin biosynthesis occurs mainly in the mitochondria, but there also exists an alternative synthesis route for CDP-diacylglycerol that takes place in the endoplasmic reticulum. This second route may supplement this pathway. All membrane-localized enzymes are coloured dark green in the image. First, dihydroxyacetone phosphate (or glycerone phosphate) from glycolysis is used by the cytosolic enzyme glycerol-3-phosphate dehydrogenase [NAD(+)] to synthesize sn-glycerol 3-phosphate. Second, the mitochondrial outer membrane enzyme glycerol-3-phosphate acyltransferase esterifies an acyl-group to the sn-1 position of sn-glycerol 3-phosphate to form 1-acyl-sn-glycerol 3-phosphate (lysophosphatidic acid or LPA). Third, the enzyme 1-acyl-sn-glycerol-3-phosphate acyltransferase converts LPA into phosphatidic acid (PA or 1,2-diacyl-sn-glycerol 3-phosphate) by esterifying an acyl-group to the sn-2 position of the glycerol backbone. PA is then transferred to the inner mitochondrial membrane to continue cardiolipin synthesis. Fourth, magnesium-dependent phosphatidate cytidylyltransferase catalyzes the conversion of PA into CDP-diacylglycerol. Fifth, CDP-diacylglycerol--glycerol-3-phosphate 3-phosphatidyltransferase synthesizes phosphatidylglycerophosphate (PGP). Sixth, phosphatidylglycerophosphatase and protein-tyrosine phosphatase dephosphorylates PGP to form phosphatidylglycerol (PG). Last, cardiolipin synthase catalyzes the synthesis of cardiolipin by transferring a phosphatidyl group from a second CDP-diacylglycerol to PG. It requires a divalent metal cation cofactor.

Reactions:
1. NADH + Dihydroxyacetone phosphate + Hydrogen Ion => NAD + Glycerol 3-phosphate; enzyme: Glycerol-3-phosphate dehydrogenase [NAD(+)], cytoplasmic (GPD1)
2. Oleoyl-CoA + Glycerol 3-phosphate => Coenzyme A + LPA(18:1(9Z)/0:0); enzyme: Glycerol-3-phosphate acyltransferase 1, mitochondrial (GPAM)
3. LPA(18:1(9Z)/0:0) + cis-Vaccenoyl-CoA => Coenzyme A + PA(18:1(9Z)/18:1(11Z)); enzyme: 1-acyl-sn-glycerol-3-phosphate acyltransferase epsilon (AGPAT5)
4. Cytidine triphosphate + PA(18:1(9Z)/18:1(11Z)) => CDP-DG(18:1(9Z)/18:1(11Z)) + Pyrophosphate; enzyme: Phosphatidate cytidylyltransferase 2 (CDS2); EC 2.7.7.41
5. CDP-DG(18:1(9Z)/18:1(11Z)) + Glycerol 3-phosphate => Cytidine monophosphate + PGP(18:1(9Z)/18:1(11Z)); enzyme: CDP-diacylglycerol--glycerol-3-phosphate 3-phosphatidyltransferase, mitochondrial (PGS1); EC 2.7.8.5
6. Water + PGP(18:1(9Z)/18:1(11Z)) => PG(18:1(9Z)/18:1(11Z)) + Phosphate; enzyme: Phosphatidylglycerophosphatase and protein-tyrosine phosphatase 1 (PTPMT1)
7. PG(18:1(9Z)/18:1(11Z)) + CDP-DG(22:5(4Z,7Z,10Z,13Z,16Z)/16:0) => Cytidine monophosphate + CL(18:1(9Z)/18:1(11Z)/22:5(4Z,7Z,10Z,13Z,16Z)/16:0); enzyme: Cardiolipin synthase (CRLS1)

Linked pathways:
Glycolysis via Dihydroxyacetone phosphate

Proteins:
Phosphatidate cytidylyltransferase 2 (CDS2, O95674); Cardiolipin synthase (CRLS1, Q9UJA2); CDP-diacylglycerol--glycerol-3-phosphate 3-phosphatidyltransferase, mitochondrial (PGS1, Q32NB8); Glycerol-3-phosphate acyltransferase 1, mitochondrial (GPAM, Q9HCL2); Glycerol-3-phosphate dehydrogenase [NAD(+)], cytoplasmic (GPD1, P21695); Phosphatidylglycerophosphatase and protein-tyrosine phosphatase 1 (PTPMT1, Q8WUK0); 1-acyl-sn-glycerol-3-phosphate acyltransferase epsilon (AGPAT5, Q9NUQ2)

Metabolites:
CDP-DG(18:1(9Z)/18:1(11Z)); CDP-DG(22:5(4Z,7Z,10Z,13Z,16Z)/16:0); CL(18:1(9Z)/18:1(11Z)/22:5(4Z,7Z,10Z,13Z,16Z)/16:0); Coenzyme A; Cytidine monophosphate; Cytidine triphosphate; Dihydroxyacetone phosphate; Glycerol 3-phosphate; Hydrogen Ion; LPA(18:1(9Z)/0:0); NAD; NADH; Oleoyl-CoA; PA(18:1(9Z)/18:1(11Z)); PG(18:1(9Z)/18:1(11Z)); PGP(18:1(9Z)/18:1(11Z)); Phosphate; Pyrophosphate; Water; cis-Vaccenoyl-CoA

References:
PMID 16678169, PMID 21173190, PMID 22409430, PMID 18238778, PMID 16460752, PMID 24549054, PMID 7772607, PMID 14702039, PMID 17974005